One subsystem of EMBL GEMs Pseudoxanthomonas mexicana CCH9 G4, a genome-scale metabolic model of Pseudoxanthomonas mexicana CCH9 G4: 18 reactions and 20 genes.
The model file names no subsystems; reactions are grouped by the subsystem or pathway that their identifiers have in BiGG, VMH, KEGG or MetaCyc, so a group may be only a fragment of its pathway.

1. 3-deoxy-D-arabino-heptulosonate 7-phosphate synthetase, EC 2.5.1.54
   D-Erythrose 4-phosphate + H2O + Phosphoenolpyruvate → 2-Dehydro-3-deoxy-D-arabino-heptonate 7-phosphate + Phosphate  (cytosol)
   Genes: WP_062352729.1 or WP_062352948.1

2. 3-dehydroquinate synthase, EC 4.2.3.4
   2-Dehydro-3-deoxy-D-arabino-heptonate 7-phosphate → 3-Dehydroquinate + Phosphate  (cytosol)
   Genes: WP_062352260.1

3. 3-dehydroquinate dehydratase, irreversible, EC 4.2.1.10
   3-Dehydroquinate → 3-Dehydroshikimate + H2O  (cytosol)
   Genes: WP_062352927.1

4. Shikimate dehydrogenase, EC 1.1.1.282
   3-Dehydroshikimate + H+ + NADPH ⇌ NADP+ + Shikimate  (cytosol)
   Genes: WP_062351498.1

5. Shikimate kinase, EC 2.7.1.71
   ATP + Shikimate → ADP + H+ + Shikimate 5-phosphate  (cytosol)
   Genes: WP_062352257.1

6. 3-phosphoshikimate 1-carboxyvinyltransferase, EC 2.5.1.19
   Phosphoenolpyruvate + Shikimate 5-phosphate ⇌ 5-O-(1-Carboxyvinyl)-3-phosphoshikimate + Phosphate  (cytosol)
   Genes: WP_062358484.1

7. Chorismate synthase, EC 4.2.3.5
   5-O-(1-Carboxyvinyl)-3-phosphoshikimate → Chorismate + Phosphate  (cytosol)
   Genes: WP_062353475.1

8. Anthranilate synthase, EC 4.1.3.27
   Chorismate + L-Glutamine → Anthranilate + L-Glutamate + H+ + Pyruvate  (cytosol)
   Genes: WP_062357956.1 and WP_062357959.1

9. Anthranilate phosphoribosyltransferase, EC 2.4.2.18
   Anthranilate + 5-Phospho-alpha-D-ribose 1-diphosphate → Diphosphate + N-(5-Phospho-D-ribosyl)anthranilate  (cytosol)
   Genes: WP_062357954.1

10. Phosphoribosylanthranilate isomerase (irreversible), EC 5.3.1.24
   N-(5-Phospho-D-ribosyl)anthranilate → 1-(2-Carboxyphenylamino)-1-deoxy-D-ribulose 5-phosphate  (cytosol)
   Genes: WP_062353491.1

11. Indole-3-glycerol-phosphate synthase, EC 4.1.1.48
   1-(2-Carboxyphenylamino)-1-deoxy-D-ribulose 5-phosphate + H+ → C'-(3-Indolyl)-glycerol 3-phosphate + CO2 + H2O  (cytosol)
   Genes: WP_062357951.1

12. Tryptophan synthase (indoleglycerol phosphate), EC 4.2.1.20
   C'-(3-Indolyl)-glycerol 3-phosphate + L-Serine → Glyceraldehyde 3-phosphate + H2O + L-Tryptophan  (cytosol)
   Genes: WP_062353496.1 and WP_062353499.1

13. Phenylalanine transaminase, EC 2.6.1.9
   2-Oxoglutarate + L-Phenylalanine ⇌ L-Glutamate + Phenylpyruvate  (cytosol)
   Genes: WP_062351142.1 or WP_062352357.1 or WP_062357417.1 or WP_062358183.1

14. Tyrosine transaminase, EC 2.6.1.1, 2.6.1.5, 2.6.1.57
   2-Oxoglutarate + L-Tyrosine ⇌ 3-(4-Hydroxyphenyl)pyruvate + L-Glutamate  (cytosol)
   Genes: WP_062351142.1 or WP_062352357.1 or WP_062357417.1 or WP_062358183.1

15. Chorismate mutase, EC 5.4.99.5
   Chorismate → Prephenate  (cytosol)
   Genes: WP_062358485.1

16. Prephenate dehydrogenase, EC 1.3.1.12
   NAD+ + Prephenate → 3-(4-Hydroxyphenyl)pyruvate + CO2 + NADH  (cytosol)
   Genes: WP_062358484.1

17. Prephenate dehydratase, EC 4.2.1.91
   H+ + Prephenate → CO2 + H2O + Phenylpyruvate  (cytosol)
   Genes: WP_062358485.1

18. Tryptophan synthase (indole), EC 4.2.1.20
   Indole + L-Serine → H2O + L-Tryptophan  (cytosol)
   Genes: WP_062353496.1

Genes: WP_062357954.1, WP_062357956.1, WP_062357959.1, WP_062358485.1, WP_062353475.1, WP_062352729.1, WP_062352948.1, WP_062352260.1, WP_062352927.1, WP_062357951.1, WP_062351142.1, WP_062352357.1, WP_062357417.1, WP_062358183.1, WP_062358484.1, WP_062353491.1, WP_062351498.1, WP_062352257.1, WP_062353496.1, WP_062353499.1

Subsystem: Tyrosine, Tryptophan, and Phenylalanine Metabolism